Tyrosine metabolism in Staphylococcus aureus subsp. aureus DSM 20231
Subsystem of 1241616.6 (emmamglass/PATHGENN), a genome-scale metabolic model of Staphylococcus aureus subsp. aureus DSM 20231. It holds 3 reactions and 6 genes.
The model file names no subsystems; reactions are grouped by the subsystem or pathway that their identifiers have in BiGG, VMH, KEGG or MetaCyc, so a group may be only a fragment of its pathway.
Identifiers like reh:H16_B1699 are KEGG genes, often of other species, which seem to stand in for this genome's matching genes.

reaction | equation | compartment | EC | gene rule | PMID
3,4-Dihydroxyphenylglycolaldehyde Reductase | 3,4-Dihydroxymandelaldehyde + NADH + H+ <-> 3,4-Dihydroxyphenylethyleneglycol + NAD | cytosol | 1.1.1.1 | reh:H16_B1699 or sac:SACOL0135 or ene:ENT_01630 or sah:SaurJH1_0643 | -
3-Fumarylpyruvate Fumarylhydrolase | 3-Fumarylpyruvate + H2O -> Pyruvate + H+ + Fumarate | cytosol | 3.7.1.-, 3.7.1.20, 3.7.1.5 | gsr:GS3922_09205 | -
rxn01203 | Pyruvate + 4-Oxobutanoate <-> 2,4-Dihydroxyhept-2-enedioate | cytosol | 4.1.2.- | pol:Bpro_4781 | -

Genes: reh:H16_B1699, sac:SACOL0135, ene:ENT_01630, sah:SaurJH1_0643, gsr:GS3922_09205, pol:Bpro_4781